Cardiolipin Biosynthesis CL(18:4(6Z,9Z,12Z,15Z)/16:0/14:0/18:0) (SMP0659583)

Organism: Rattus norvegicus
Category: Metabolite Pathway / Metabolic
Propagated by homology from SMP0219050

Description:
Cardiolipin (CL) is an important component of the inner mitochondrial membrane where it constitutes about 20% of the total lipid composition. It is essential for the optimal function of numerous enzymes that are involved in mitochondrial energy metabolism (Wikipedia). Cardiolipin biosynthesis occurs mainly in the mitochondria, but there also exists an alternative synthesis route for CDP-diacylglycerol that takes place in the endoplasmic reticulum. This second route may supplement this pathway. All membrane-localized enzymes are coloured dark green in the image. First, dihydroxyacetone phosphate (or glycerone phosphate) from glycolysis is used by the cytosolic enzyme glycerol-3-phosphate dehydrogenase [NAD(+)] to synthesize sn-glycerol 3-phosphate. Second, the mitochondrial outer membrane enzyme glycerol-3-phosphate acyltransferase esterifies an acyl-group to the sn-1 position of sn-glycerol 3-phosphate to form 1-acyl-sn-glycerol 3-phosphate (lysophosphatidic acid or LPA). Third, the enzyme 1-acyl-sn-glycerol-3-phosphate acyltransferase converts LPA into phosphatidic acid (PA or 1,2-diacyl-sn-glycerol 3-phosphate) by esterifying an acyl-group to the sn-2 position of the glycerol backbone. PA is then transferred to the inner mitochondrial membrane to continue cardiolipin synthesis. Fourth, magnesium-dependent phosphatidate cytidylyltransferase catalyzes the conversion of PA into CDP-diacylglycerol. Fifth, CDP-diacylglycerol--glycerol-3-phosphate 3-phosphatidyltransferase synthesizes phosphatidylglycerophosphate (PGP). Sixth, phosphatidylglycerophosphatase and protein-tyrosine phosphatase dephosphorylates PGP to form phosphatidylglycerol (PG). Last, cardiolipin synthase catalyzes the synthesis of cardiolipin by transferring a phosphatidyl group from a second CDP-diacylglycerol to PG. It requires a divalent metal cation cofactor.

References:
PMID 15057822, PMID 22673903, PMID 15489334, PMID 15632090